SRR9205563.asm1 (Gibbons-Lab/2021_microbiome_course_data): Valine, leucine and isoleucine degradation
Organism: an organism or community that the file does not name
9 reactions and 8 genes.
The model file names no subsystems; reactions are grouped by the subsystem or pathway that their identifiers have in BiGG, VMH, KEGG or MetaCyc, so a group may be only a fragment of its pathway.

- 3-Methylbut-2-enoyl-CoA + ATP + Bicarbonate -> 3-Methylglutaconyl-CoA + ADP + H+ + Phosphate in the cytosol. Methylcrotonoyl-CoA carboxylase (EC 6.4.1.4), encoded by k141_62_25 or (k141_62_23 and k141_62_25). KEGG R04138; MetaNetX MNXR101411.
- 3-Methylglutaconyl-CoA + H2O <-> Hydroxymethylglutaryl CoA in the cytosol. Methylglutaconyl-CoA hydratase (EC 4.2.1.18), no gene assigned. MetaNetX MNXR101513.
- 4-Methyl-2-oxopentanoate + CoA + NAD+ <-> CO2 + Isovaleryl-CoA + NADH in the cytosol. 2-oxoisovalerate dehydrogenase (acylating; 4-methyl-2-oxopentaoate) (EC 1.2.1.25), encoded by (k141_104_31 and k141_29_29) or (k141_29_29 and k141_29_30) or (k141_29_29 and k141_92_72) or (k141_104_31 and k141_29_29 and k141_29_30) or (k141_29_29 and k141_29_30 and k141_92_72). Rhea 25177, 25178; KEGG R01651; MetaNetX MNXR102172.
- 3-Methyl-2-oxobutanoate + CoA + NAD+ -> CO2 + Isobutyryl-CoA + NADH in the cytosol. 2-oxoisovalerate dehydrogenase (acylating; 3-methyl-2-oxobutanoate) (EC 1.2.1.25), encoded by (k141_104_31 and k141_29_29) or (k141_29_29 and k141_29_30) or (k141_29_29 and k141_92_72) or (k141_104_31 and k141_29_29 and k141_29_30) or (k141_29_29 and k141_29_30 and k141_92_72). Rhea 13997, 13998; KEGG R01210; MetaNetX MNXR102173.
- (S)-3-Methyl-2-oxopentanoate + CoA + NAD+ -> 2-Methylbutanoyl-CoA + CO2 + NADH in the cytosol. 2-oxoisovalerate dehydrogenase (acylating; 3-methyl-2-oxopentanoate) (EC 1.2.1.25), encoded by (k141_104_31 and k141_29_29) or (k141_29_29 and k141_29_30) or (k141_29_29 and k141_92_72) or (k141_104_31 and k141_29_29 and k141_29_30) or (k141_29_29 and k141_29_30 and k141_92_72). Rhea 30907, 30908; MetaNetX MNXR102174.
- 2-Methylbutanoyl-CoA + FAD -> Trans-2-Methylbut-2-enoyl-CoA + FADH2 in the cytosol. 2-oxoisovalerate dehydrogenase (acylating; 3-methyl-2-oxopentanoate) (EC 1.3.99.3), no gene assigned. Rhea 43780, 43781; MetaNetX MNXR95306.
- Trans-2-Methylbut-2-enoyl-CoA + H2O -> (S)-3-Hydroxy-2-methylbutyryl-CoA in the cytosol. 2 Methylprop 2 enoyl CoA  2 Methylbut 2 enoyl CoA (EC 4.2.1.17), encoded by k141_119_22. Rhea 31119, 31120; KEGG R04204; MetaNetX MNXR97894.
- (S)-3-Hydroxy-2-methylbutyryl-CoA + NAD+ <-> 2-Methyl-3-acetoacetyl-CoA + H+ + NADH in the cytosol. 3 hydroxyacyl CoA dehydrogenase  2 Methylacetoacetyl CoA (EC 1.1.1.178, 1.1.1.35), encoded by k141_18_93. Rhea 13281, 13282; KEGG R04203; MetaNetX MNXR100550.
- 2-Methyl-3-acetoacetyl-CoA + CoA -> Acetyl-CoA + Propanoyl-CoA in the cytosol. 2-Methylacetyl-CoA thiolase (EC 2.3.1.16, 2.3.1.9), no gene assigned. Rhea 30719, 30720; KEGG R00927; MetaNetX MNXR95195.

Genes: k141_119_22, k141_18_93, k141_62_25, k141_62_23, k141_104_31, k141_29_29, k141_29_30, k141_92_72